Generated from BioCyc Pathway/Genome Database (streppneumo/isp): superpathway of histidine, purine, and pyrimidine biosynthesis
Organism: an organism or community that the file does not name
10 reactions.
The model file names no subsystems; reactions are grouped by the subsystem or pathway that their identifiers have in BiGG, VMH, KEGG or MetaCyc, so a group may be only a fragment of its pathway.

- an ubiquinone: [CCO-CYTOSOL] + (S)-dihydroorotate: C5H5N2O4 [CCO-IN] -> an ubiquinol: [CCO-CYTOSOL] + orotate: C5H3N2O4 [CCO-IN]. dihydoorotic acid dehydrogenase (quinone8), no gene assigned.
- an electron-transfer-related quinone: [CCO-CYTOSOL] + (S)-dihydroorotate: C5H5N2O4 [CCO-IN] -> an electron-transfer-related quinol: [CCO-CYTOSOL] + orotate: C5H3N2O4 [CCO-IN]. dihydoorotic acid dehydrogenase (quinone8), no gene assigned.
- D-ribose 5-phosphate: C5H9O8P + ATP: C10H12N5O13P3 <-> H+: H + 5-phospho-alpha-D-ribose 1-diphosphate: C5H8O14P3 + AMP: C10H12N5O7P in the CCO-CYTOSOL. ATP:D-ribose-5-phosphate pyrophosphotransferase, no gene assigned.
- H+: H + N-carbamoyl-L-aspartate: C5H6N2O5 -> (S)-dihydroorotate: C5H5N2O4 + H2O: H2O in the CCO-CYTOSOL. (S)-Dihydroorotate amidohydrolase, no gene assigned.
- ATP: C10H12N5O13P3 + UTP: C9H11N2O15P3 + L-glutamine: C5H10N2O3 + H2O: H2O -> 2 H+: H + ADP: C10H12N5O10P2 + phosphate: HO4P + CTP: C9H12N3O14P3 + L-glutamate: C5H8NO4 in the CCO-CYTOSOL. UTP:ammonia ligase(ADP-forming), no gene assigned.
- H+: H + orotidine-5'-phosphate: C10H10N2O11P -> CO2: CO2 + uridine-5'-monophosphate: C9H11N2O9P in the CCO-CYTOSOL. Orotidine-5'-phosphate carboxy-lyase, no gene assigned.
- ATP: C10H12N5O13P3 + uridine-5'-monophosphate: C9H11N2O9P -> ADP: C10H12N5O10P2 + uridine-5'-diphosphate: C9H11N2O12P2 in the CCO-CYTOSOL. ATP:nucleoside-phosphate phosphotransferase, no gene assigned.
- uridine-5'-diphosphate: C9H11N2O12P2 + ATP: C10H12N5O13P3 -> UTP: C9H11N2O15P3 + ADP: C10H12N5O10P2 in the CCO-CYTOSOL. ATP:nucleoside-diphosphate phosphatransferase, no gene assigned.
- 5-phospho-alpha-D-ribose 1-diphosphate: C5H8O14P3 + orotate: C5H3N2O4 -> orotidine-5'-phosphate: C10H10N2O11P + diphosphate: HO7P2 in the CCO-CYTOSOL. Orotidine-5'-phosphate:pyrophosphate phosphoribosyltransferase, no gene assigned.
- L-aspartate: C4H6NO4 + carbamoyl-phosphate: CH2NO5P -> H+: H + N-carbamoyl-L-aspartate: C5H6N2O5 + phosphate: HO4P in the CCO-CYTOSOL. Carbamoyl-phosphate:L-aspartate carbamoyltransferase, no gene assigned.